Methionine Metabolism in Mycoplasma bovoculi M165 69
Subsystem of EMBL GEMs Mycoplasma bovoculi M165 69, a genome-scale metabolic model of Mycoplasma bovoculi M165 69. It holds 8 reactions and 3 genes.
The model file names no subsystems; reactions are grouped by the subsystem or pathway that their identifiers have in BiGG, VMH, KEGG or MetaCyc, so a group may be only a fragment of its pathway.

- S-Adenosyl-L-homocysteine + H2O <=> Adenosine + L-Homocysteine in the cytosol. Adenosylhomocysteinase (EC 3.3.1.1), no gene assigned.
- 5-Methyltetrahydrofolate + L-Homocysteine => H+ + L-Methionine + 5,6,7,8-Tetrahydrofolate in the cytosol. Methionine synthase (EC 2.1.1.13), no gene assigned.
- ATP + H2O + L-Methionine => S-Adenosyl-L-methionine + Phosphate + Diphosphate in the cytosol. Methionine adenosyltransferase (EC 2.5.1.6), encoded by WP_022935526.1.
- S-Adenosyl-L-methionine + Cytosine <=> S-Adenosyl-L-homocysteine + H+ + 5-Methylcytosine in the cytosol. Cytosine 5 methyltransferase (EC 2.1.1.37), encoded by WP_022935404.1.
- Hydrogen peroxide + L-Methionine => H2O + L-Methionine Sulfoxide in the cytosol. Methionine oxidation (spontaneous), spontaneous (no gene).
- L-Methionine Sulfoxide + Reduced thioredoxin => H2O + L-Methionine + Oxidized thioredoxin in the cytosol. L-methionine-S-oxide reductase (EC 1.8.4.14), encoded by WP_022934923.1.
- Hydrogen peroxide + L-Methionine => H2O + L-methionine-R-sulfoxide in the cytosol. Methionine oxidation 2 (spontaneous), spontaneous (no gene).
- L-methionine-R-sulfoxide + Reduced thioredoxin => H2O + L-Methionine + Oxidized thioredoxin in the cytosol. L-methionine-R-sulfoxide reductase (EC 1.8.4.14), encoded by WP_022934923.1.